# Methane metabolism - Polaribacter sp. ALD11
KEGG pathway poa00680
Organism: Polaribacter sp. ALD11 (Prokaryotes > Bacteria > Bacteroidota > Polaribacter)
The steps and any description are KEGG's general ones. This genome's genes are matched to them by orthology.
Only part of this genome's gene assignments is listed here.
Class: Metabolism > Energy metabolism

[Serine biosynthesis, glycerate-3P => serine (module M00020, partly present)]
1. 3-Phospho-D-glycerate => 3-Phosphonooxypyruvate. 3-Phospho-D-glycerate + NAD+ <=> 3-Phosphonooxypyruvate + NADH + H+ (R01513, EC 1.1.1.95). Catalysed by D-3-phosphoglycerate dehydrogenase / 2-oxoglutarate reductase: CW731_01270, CW731_07340, CW731_10785.
2. 3-Phosphonooxypyruvate => O-Phospho-L-serine. O-Phospho-L-serine + 2-Oxoglutarate <=> 3-Phosphonooxypyruvate + L-Glutamate (R04173, EC 2.6.1.52). Catalysed by phosphoserine aminotransferase: CW731_01275.
3. O-Phospho-L-serine => L-Serine. Reaction R00582.

[Formaldehyde assimilation, xylulose monophosphate pathway (module M00344, partly present)]
1. Formaldehyde => Glycerone. Reaction R01440.
2. Glycerone => Glycerone phosphate. Reaction R01011.
3. Glycerone phosphate <=> D-Fructose 1,6-bisphosphate. D-Fructose 1,6-bisphosphate <=> Glycerone phosphate + D-Glyceraldehyde 3-phosphate (R01068, EC 4.1.2.13). Catalysed by fructose-bisphosphate aldolase, class II: CW731_08705.
4. D-Fructose 1,6-bisphosphate => D-Fructose 6-phosphate. D-Fructose 1,6-bisphosphate + H2O <=> D-Fructose 6-phosphate + Orthophosphate (R00762, EC 3.1.3.11). Catalysed by fructose-1,6-bisphosphatase I: CW731_12520.

[Further reactions]
  Glycine => L-Serine. 5,10-Methylenetetrahydrofolate + Glycine + H2O <=> Tetrahydrofolate + L-Serine (R00945, EC 2.1.2.1). Catalysed by glycine hydroxymethyltransferase: glyA (CW731_02445).
  2-Phospho-D-glycerate <=> Phosphoenolpyruvate. 2-Phospho-D-glycerate <=> Phosphoenolpyruvate + H2O (R00658, EC 4.2.1.11). Catalysed by enolase 1/2/3: CW731_14925.
  Phosphoenolpyruvate => Oxaloacetate. Orthophosphate + Oxaloacetate <=> H2O + Phosphoenolpyruvate + CO2 (R00345, EC 4.1.1.31). Catalysed by phosphoenolpyruvate carboxylase: CW731_13260.
  Oxaloacetate => (S)-Malate. (S)-Malate + NAD+ <=> Oxaloacetate + NADH + H+ (R00342, EC 1.1.1.37). Catalysed by malate dehydrogenase: mdh (CW731_14430).
  Coenzyme M 7-mercaptoheptanoylthreonine-phosphate heterodisulfide => Coenzyme B + Coenzyme M. Coenzyme M 7-mercaptoheptanoylthreonine-phosphate heterodisulfide + Dihydromethanophenazine <=> Coenzyme B + Coenzyme M + Methanophenazine (R04540, EC 1.8.98.1). Catalysed by heterodisulfide reductase subunit D: CW731_15110.
  Acetate <=> Acetyl phosphate. ATP + Acetate <=> ADP + Acetyl phosphate (R00315, EC 2.7.2.1). Catalysed by acetate kinase: CW731_15170.
  Acetyl phosphate <=> Acetyl-CoA. Acetyl-CoA + Orthophosphate <=> CoA + Acetyl phosphate (R00230, EC 2.3.1.8). Catalysed by phosphate acetyltransferase: CW731_15175.
  Acetate <=> Acetyl-CoA. ATP + Acetate + CoA <=> AMP + Diphosphate + Acetyl-CoA (R00235, EC 6.2.1.1). Catalysed by acetyl-CoA synthetase: acs (CW731_09080).
  (2R)-3-Sulfolactate => 3-Sulfopyruvate. (2R)-3-Sulfolactate + NAD+ <=> 3-Sulfopyruvate + NADH + H+ (R07136, EC 1.1.1.37). Catalysed by malate dehydrogenase: mdh.
  D-Fructose 6-phosphate => D-Fructose 1,6-bisphosphate. ATP + D-Fructose 6-phosphate <=> ADP + D-Fructose 1,6-bisphosphate (R00756, EC 2.7.1.11). Catalysed by 6-phosphofructokinase 1: pfkA (CW731_15075).
  L-Serine => 5,10-Methylenetetrahydromethanopterin. L-Serine + 5,6,7,8-Tetrahydromethanopterin <=> 5,10-Methylenetetrahydromethanopterin + Glycine + H2O (R09099, EC 2.1.2.1). Catalysed by glycine hydroxymethyltransferase: glyA.
  2-Phospho-D-glycerate <=> 3-Phospho-D-glycerate (R01518, EC 5.4.2.12). Catalysed by 2,3-bisphosphoglycerate-independent phosphoglycerate mutase: CW731_08610.
  Pyruvate => Phosphoenolpyruvate. ATP + Pyruvate + H2O <=> AMP + Phosphoenolpyruvate + Orthophosphate (R00199, EC 2.7.9.2). Catalysed by pyruvate, water dikinase: CW731_15345.
  Trimethylamine => Trimethylamine N-oxide. Trimethylamine + NADPH + H+ + Oxygen <=> Trimethylamine N-oxide + NADP+ + H2O (R05623, EC 1.14.13.148). Catalysed by trimethylamine monooxygenase: CW731_04875.
